Reactions with no subsystem in an organism or community that the file does not name
Subsystem of CL_bin_4_pep (JianfengLiu1/Biohydrogen_GEMs_iMeta), a genome-scale metabolic model of an organism or community that the file does not name. It holds 7 reactions and 2 genes.

reaction | equation | compartment | EC | gene rule | PMID
1 4 dihydroxy 2 naphthoate octaprenyltransferase | 1,4-Dihydroxy-2-naphthoate + Nicotinamide adenine dinucleotide + All-trans-Octaprenyl diphosphate => 2-Demethylmenaquinone 8 + CO2 + Nicotinamide adenine dinucleotide - reduced + Diphosphate | cytosol | - | - | -
Glutamine synthetase | ATP + L-Glutamate + Ammonia => ADP + L-Glutamine + Phosphate | cytosol | - | CL_bin_4_GM000114 | -
Biomass reaction | 0.000223 10-Formyltetrahydrofolate + 0.513689 L-Alanine + 0.000223 S-Adenosyl-L-methionine + 0.295792 L-Arginine + 0.241055 L-Asparagine + 0.241055 L-Aspartate + 54.1248 ATP + 0.005205 Calcium + 0.005205 Chloride + 0.000576 Coenzyme A + 0.0001 Co2+ + 0.133508 CTP + 0.000709 Copper + 0.09158 L-Cysteine + 0.026166 DATP + 0.027017 DCTP + 0.027017 DGTP + 0.026166 DTTP + 0.000223 Flavin adenine dinucleotide oxidized + 0.006715 Fe2+ + 0.007808 Iron (Fe3+) + 0.26316 L-Glutamine + 0.26316 L-Glutamate + 0.612638 Glycine + 0.215096 GTP + 48.6015 H2O + 0.094738 L-Histidine + 0.290529 L-Isoleucine + 0.195193 Potassium + 0.450531 L-Leucine + 0.343161 L-Lysine + 0.153686 L-Methionine + 0.008675 Magnesium + 0.000223 5,10-Methylenetetrahydrofolate + 0.000691 Manganese + 0.0001 Menaquinol 8 + 0.001831 Nicotinamide adenine dinucleotide + 0.000447 Nicotinamide adenine dinucleotide phosphate + 0.185265 L-Phenylalanine + 0.221055 L-Proline + 0.000223 Pyridoxal 5'-phosphate + 0.000223 Riboflavin C17H20N4O6 + 0.215792 L-Serine + 0.004338 Sulfate + 0.000223 5,6,7,8-Tetrahydrofolate + 0.000223 Thiamine diphosphate + 0.253687 L-Threonine + 0.056843 L-Tryptophan + 0.137896 L-Tyrosine + 0.1 Undecaprenyl-diphospho-N-acetylmuramoyl-(N-acetylglucosamine)-L-ala-D-glu-meso-2,6-diaminopimeloyl-D-ala-D-ala + 0.144104 UTP + 0.423162 L-Valine + 0.000341 Zinc => 53.95 ADP + 53.95 H+ + 53.9457 Phosphate + 0.773903 Diphosphate | cytosol | - | - | -
NADH oxidase | H+ + Nicotinamide adenine dinucleotide - reduced + O2 => Hydrogen peroxide + Nicotinamide adenine dinucleotide | cytosol | 1.6.3.1, 1.6.3.3 | CL_bin_4_GM000332 | -
PRBT | H+ + Ammonia + 5-Phospho-alpha-D-ribose 1-diphosphate => Diphosphate + 5-Phospho-beta-D-ribosylamine | cytosol | - | - | -
NADH | Nicotinamide adenine dinucleotide - reduced <=> Nicotinamide adenine dinucleotide | cytosol | - | - | -
NADPH | Nicotinamide adenine dinucleotide phosphate - reduced <=> Nicotinamide adenine dinucleotide phosphate | cytosol | - | - | -

Genes: CL_bin_4_GM000114, CL_bin_4_GM000332